Ubiquinone and other terpenoid-quinone biosynthesis in Bacillus cereus LCT BC244
Subsystem of AGORA2 Bacillus cereus LCT BC244, a genome-scale metabolic model of Bacillus cereus LCT BC244, version 2.01. It holds 26 reactions and 16 genes.

- chorismate -> 4-hydroxybenzoate + Pyruvate in the cytosol. Chorismate pyruvate lyase (EC 4.1.3.40), no gene assigned.
- 4-hydroxybenzoate + all-trans-Octaprenyl diphosphate -> 3-Octaprenyl-4-hydroxybenzoate + Diphosphate in the cytosol. Hydroxybenzoate octaprenyltransferase (EC 2.5.1.39), no gene assigned.
- 3-Octaprenyl-4-hydroxybenzoate + H+ -> 2-Octaprenylphenol + CO2 in the cytosol. Octaprenyl-hydroxybenzoate decarboxylase (EC 4.1.1.-), no gene assigned.
- 2-Octaprenylphenol + 2 ATP + 3 H2O + NAD+ -> 2-Octaprenyl-6-hydroxyphenol + 2 ADP + 3 H+ + NADH + 2 phosphate in the cytosol. 2-Octaprenylphenol hydroxylase (anaerobic), no gene assigned.
- 2-Octaprenyl-6-hydroxyphenol + S-Adenosyl-L-methionine -> 2-Octaprenyl-6-methoxyphenol + S-Adenosyl-L-homocysteine + H+ in the cytosol. 2-octaprenyl-6-hydroxyphenol methylase (EC 2.1.1.222, 2.1.1.64), encoded by WP_000428847.1 or UWI_RS0118200.
- 2-Octaprenyl-6-methoxyphenol + 2 ATP + 3 H2O + NAD+ -> 2-Octaprenyl-6-methoxy-1,4-benzoquinol + 2 ADP + 3 H+ + NADH + 2 phosphate in the cytosol. 2-octaprenyl-6-methoxyphenol hydroxylase (anaerobic) (EC 1.14.13.-), no gene assigned.
- 2-Octaprenyl-6-methoxy-1,4-benzoquinol + S-Adenosyl-L-methionine -> 2-Octaprenyl-3-methyl-6-methoxy- 1,4-benzoquinol + S-Adenosyl-L-homocysteine + H+ in the cytosol. 2-Octaprenyl-6-methoxy-benzoquinol methylase (EC 2.1.1.201), no gene assigned.
- 2-Octaprenyl-3-methyl-6-methoxy- 1,4-benzoquinol + 2 ATP + 3 H2O + NAD+ -> 2-Octaprenyl-3-methyl-5-hydroxy-6-methoxy-1,4-benzoquinol + 2 ADP + 3 H+ + NADH + 2 phosphate in the cytosol. 2-Octaprenyl-3-methyl-6-methoxy-1,4-benzoquinol hydroxylase (anaerobic) (EC 1.14.13.-), no gene assigned.
- 2-Octaprenyl-3-methyl-5-hydroxy-6-methoxy-1,4-benzoquinol + S-Adenosyl-L-methionine -> S-Adenosyl-L-homocysteine + H+ + Ubiquinol-8 in the cytosol. 3-Dimethylubiquinonol 3-methyltransferase (EC 2.1.1.64), no gene assigned.
- S-Adenosyl-L-homocysteine + Menaquinol 7 + NADP+ -> 2-Demethylmenaquinone 7 + S-Adenosyl-L-methionine + NADPH in the cytosol. S-adenosylmethione,2-demthylmenaquinone methyltransferase (menaquinone 7), no gene assigned.
- 2-Demethylmenaquinone 7 + CO2 + NADH + Diphosphate -> 1,4-Dihydroxy-2-naphthoate + all-trans-Heptaprenyl diphosphate + NAD+ in the cytosol. 1,4-dihydroxy-2-naphthoate polyprenyltransferase (EC 2.5.1.74), no gene assigned.
- 1,4-Dihydroxy-2-naphthoate + Phytyl diphosphate <-> CO2 + Demethylphylloquinone + H+ + Diphosphate in the cytosol. 1,4-dihydroxy-2-naphthoate octaprenyltransferase (EC 2.5.1.74), encoded by WP_000425747.1.
- S-Adenosyl-L-methionine + Demethylphylloquinone <-> S-Adenosyl-L-homocysteine + H+ + phylloquinone in the cytosol. 2-heptaprenyl-1,4-naphthoquinone methyltransferase (EC 2.1.1.163) (EC 2.1.1.-), encoded by (UWI_RS0108415 or UWI_RS0126205) or (UWI_RS0118200 or WP_000428847.1).
- 1,4-Dihydroxy-2-naphthoate + all-trans-Octaprenyl diphosphate -> 2-Demethylmenaquinone 8 + CO2 + H+ + Diphosphate in the cytosol. 1,4-dihydroxy-2-naphthoate octaprenyltransferase, encoded by 1163722.3.16.peg.
- 2-Demethylmenaquinone 8 + S-Adenosyl-L-methionine -> S-Adenosyl-L-homocysteine + H+ + Menaquinone 8 in the cytosol. S-adenosylmethione:2-demthylmenaquinone methyltransferase (menaquinone 8), encoded by UWI_RS0126205 or UWI_RS0108415.
- 1,4-Dihydroxy-2-naphthoate + H+ + all-trans-Octaprenyl diphosphate -> 2-Demethylmenaquinol 8 + CO2 + Diphosphate in the cytosol. 1,4-dihydroxy-2-naphthoate octaprenyltransferase (EC 2.5.1.74), encoded by WP_000425747.1.
- 2-Demethylmenaquinol 8 + S-Adenosyl-L-methionine -> S-Adenosyl-L-homocysteine + H+ + Menaquinol 8 in the cytosol. S-adenosylmethione:2-demthylmenaquinole methyltransferase (menaquinone 8) (EC 2.1.1.163), no gene assigned.
- 2-Oxoglutarate + H+ + Isochorismate <-> 2-Succinyl-6-hydroxy-2,4-cyclohexadiene-1-carboxylate + CO2 + Pyruvate in the cytosol. 2 succinyl 6 hydroxy 2 4 cyclohexadiene 1 carboxylate synthase (EC 4.2.99.20, 2.2.1.9), no gene assigned.
- 2-Succinyl-6-hydroxy-2,4-cyclohexadiene-1-carboxylate -> H2O + o-Succinylbenzoate in the cytosol. O-succinylbenzoate-CoA synthase (EC 4.2.1.-), encoded by 1163722.3.22.peg.
- ATP + CoA + o-Succinylbenzoate -> AMP + Diphosphate + O-Succinylbenzoyl-CoA in the cytosol. o-succinylbenzoate-CoA ligase (EC 6.2.1.26), encoded by 1163722.3.21.peg.
- H+ + O-Succinylbenzoyl-CoA -> 1,4-Dihydroxy-2-naphthoyl-CoA + H2O in the cytosol. 1,4-dihydroxy-2-naphthoyl-CoA synthase, encoded by UWI_RS0100625 or (UWI_RS0112140 or WP_000775434.1).
- 1,4-Dihydroxy-2-naphthoyl-CoA + H2O -> CoA + 1,4-Dihydroxy-2-naphthoate + H+ in the cytosol. 1,4-dihydroxy-2-naphthoyl-CoA hydrolase, encoded by 1163722.3.4665.peg.
- O-Succinylbenzoyl-CoA -> CoA + 1,4-Dihydroxy-2-naphthoate in the cytosol. naphthoate synthase (EC 4.1.3.36), encoded by 1163722.3.20.peg.
- chorismate <-> Isochorismate in the cytosol. isochorismate synthase (EC 5.4.99.6), encoded by 1163722.3.17.peg.
- 2-Oxoglutarate + H+ + Isochorismate -> 2-Succinyl-5-enolpyruvyl-6-hydroxy-3-cyclohexene-1-carboxylate + CO2 in the cytosol. 2-succinyl-5-enolpyruvyl-6-hydroxy-3-cyclohexene-1-carboxylic-acid synthase (EC 2.2.1.9), encoded by 1163722.3.18.peg.
- 2-Succinyl-5-enolpyruvyl-6-hydroxy-3-cyclohexene-1-carboxylate -> 2-Succinyl-6-hydroxy-2,4-cyclohexadiene-1-carboxylate + Pyruvate in the cytosol. 2-succinyl-6-hydroxy-2,4-cyclohexadiene-1-carboxylate synthase (EC 4.2.99.20), encoded by 1163722.3.19.peg.